Pathway: Biosynthesis of secondary metabolites - Thiocystis violascens (part 3 of 3)
KEGG pathway tvi01110
Organism: Thiocystis violascens (Prokaryotes > Bacteria > other Gammaproteobacteria > Thiocystis)
Derived from the reference map by orthology, which does not show that the pathway is active here.

Further reactions
* Ammonia <=> L-Glutamine. L-Glutamine + H2O <=> L-Glutamate + Ammonia (R00256, EC 3.5.1.2, 6.3.5.5). Catalysed by glutaminase: Thivi_1403; carbamoyl-phosphate synthase large subunit: Thivi_1769; carbamoyl-phosphate synthase small subunit: Thivi_1770.
* L-Proline <=> (S)-1-Pyrroline-5-carboxylate. L-Proline + NAD+ <=> (S)-1-Pyrroline-5-carboxylate + NADH + H+ (R01248, EC 1.5.1.2). Catalysed by pyrroline-5-carboxylate reductase: Thivi_3330.
* L-Proline <=> (S)-1-Pyrroline-5-carboxylate. L-Proline + NADP+ <=> (S)-1-Pyrroline-5-carboxylate + NADPH + H+ (R01251, EC 1.5.1.2). Catalysed by pyrroline-5-carboxylate reductase: Thivi_3330.
* CDP-diacylglycerol <=> Phosphatidylserine. CDP-diacylglycerol + L-Serine <=> CMP + Phosphatidylserine (R01800, EC 2.7.8.8). Catalysed by CDP-diacylglycerol---serine O-phosphatidyltransferase: Thivi_1124.
* Phosphatidylserine <=> Phosphatidylethanolamine. Phosphatidylserine <=> Phosphatidylethanolamine + CO2 (R02055, EC 4.1.1.65). Catalysed by phosphatidylserine decarboxylase: Thivi_1328.
* Phosphatidate <=> CDP-diacylglycerol. CTP + Phosphatidate <=> Diphosphate + CDP-diacylglycerol (R01799, EC 2.7.7.41). Catalysed by phosphatidate cytidylyltransferase: Thivi_2750, Thivi_3292.
* Phosphatidate <=> 1-Acyl-sn-glycerol 3-phosphate. Phosphatidate + CoA <=> 1-Acyl-sn-glycerol 3-phosphate + Acyl-CoA (R02241, EC 2.3.1.51). Catalysed by 1-acyl-sn-glycerol-3-phosphate acyltransferase: Thivi_2829.
* 1,2-Diacyl-sn-glycerol <=> Phosphatidate. ATP + 1,2-Diacyl-sn-glycerol <=> ADP + Phosphatidate (R02240, EC 2.7.1.107). Catalysed by diacylglycerol kinase (ATP): Thivi_1843.
* Phosphatidylcholine <=> (9Z,12Z,15Z)-Octadecatrienoic acid. Phosphatidylcholine + H2O <=> 1-Acyl-sn-glycero-3-phosphocholine + (9Z,12Z,15Z)-Octadecatrienoic acid (R07859, EC 3.1.1.4). Catalysed by phospholipase A1/A2: Thivi_1372.
* Phosphatidylcholine <=> (9Z,12Z,15Z)-Octadecatrienoic acid. Phosphatidylcholine + H2O <=> 2-Acyl-sn-glycero-3-phosphocholine + (9Z,12Z,15Z)-Octadecatrienoic acid (R07860, EC 3.1.1.32). Catalysed by phospholipase A1/A2: Thivi_1372.
* ADP <=> ATP. ATP + NDP <=> ADP + Nucleoside triphosphate (R00331, EC 2.7.4.6). Catalysed by nucleoside-diphosphate kinase: Thivi_2731.
* L-Glutamate 5-semialdehyde <=> L-Glutamyl 5-phosphate. L-Glutamate 5-semialdehyde + Orthophosphate + NADP+ <=> L-Glutamyl 5-phosphate + NADPH + H+ (R03313, EC 1.2.1.41). Catalysed by glutamate-5-semialdehyde dehydrogenase: Thivi_0983.
* N-Acetyl-L-glutamate 5-semialdehyde <=> N-Acetyl-L-glutamate 5-phosphate. N-Acetyl-L-glutamate 5-semialdehyde + Orthophosphate + NADP+ <=> N-Acetyl-L-glutamate 5-phosphate + NADPH + H+ (R03443, EC 1.2.1.38). Catalysed by N-acetyl-gamma-glutamyl-phosphate reductase: Thivi_3082.
* S-Adenosylmethioninamine + Putrescine <=> Spermidine. S-Adenosylmethioninamine + Putrescine <=> 5'-Methylthioadenosine + Spermidine (R01920, EC 2.5.1.16). Catalysed by spermidine synthase: Thivi_2915, Thivi_3471.
* sn-Glycerol 3-phosphate <=> Glycerone phosphate. sn-Glycerol 3-phosphate + NAD+ <=> Glycerone phosphate + NADH + H+ (R00842, EC 1.1.1.94). Catalysed by glycerol-3-phosphate dehydrogenase (NAD(P)+): Thivi_2790.
* sn-Glycerol 3-phosphate <=> Glycerone phosphate. sn-Glycerol 3-phosphate + NADP+ <=> Glycerone phosphate + NADPH + H+ (R00844, EC 1.1.1.94). Catalysed by glycerol-3-phosphate dehydrogenase (NAD(P)+): Thivi_2790.
* sn-Glycerol 3-phosphate <=> Glycerone phosphate. sn-Glycerol 3-phosphate + FAD <=> Glycerone phosphate + FADH2 (R00848, EC 1.1.5.3). Catalysed by glycerol-3-phosphate dehydrogenase subunit C: Thivi_4285.
* sn-Glycerol 3-phosphate <=> 1-Acyl-sn-glycerol 3-phosphate. Acyl phosphate + sn-Glycerol 3-phosphate <=> 1-Acyl-sn-glycerol 3-phosphate + Orthophosphate (R12241, EC 2.3.1.275). Catalysed by acyl phosphate:glycerol-3-phosphate acyltransferase: Thivi_4078.
* D-Ribulose 5-phosphate <=> D-Xylulose 5-phosphate (R01529, EC 5.1.3.1). Catalysed by ribulose-phosphate 3-epimerase: Thivi_3477.
* 2-Polyprenyl-6-methoxyphenol <=> 2-Polyprenyl-6-methoxy-1,4-benzoquinone. 2-Polyprenyl-6-methoxyphenol + Oxygen <=> 2-Polyprenyl-6-methoxy-1,4-benzoquinone + H2O (R08773, EC 1.14.13.-). Catalysed by 2-octaprenyl-6-methoxyphenol hydroxylase: Thivi_3384.
* 2-Polyprenyl-6-methoxy-1,4-benzoquinone <=> 2-Polyprenyl-3-methyl-6-methoxy-1,4-benzoquinone. 2-Polyprenyl-6-methoxy-1,4-benzoquinone + S-Adenosyl-L-methionine <=> 2-Polyprenyl-3-methyl-6-methoxy-1,4-benzoquinone + S-Adenosyl-L-homocysteine (R08774). Catalysed by demethylmenaquinone methyltransferase / 2-methoxy-6-polyprenyl-1,4-benzoquinol methylase: Thivi_1732, Thivi_2246.
* 2-Polyprenyl-3-methyl-6-methoxy-1,4-benzoquinone <=> 2-Polyprenyl-3-methyl-5-hydroxy-6-methoxy-1,4-benzoquinone. 2-Polyprenyl-3-methyl-6-methoxy-1,4-benzoquinone + Reduced acceptor + Oxygen <=> 2-Polyprenyl-3-methyl-5-hydroxy-6-methoxy-1,4-benzoquinone + Acceptor + H2O (R08775, EC 1.14.13.-). Catalysed by 3-demethoxyubiquinol 3-hydroxylase: Thivi_3596.
* D-Fructose 6-phosphate <=> D-Fructose 1,6-bisphosphate. ATP + D-Fructose 6-phosphate <=> ADP + D-Fructose 1,6-bisphosphate (R00756, EC 2.7.1.11). Catalysed by 6-phosphofructokinase 1: Thivi_3405; ATP-dependent phosphofructokinase / diphosphate-dependent phosphofructokinase: Thivi_3381.
* D-Fructose 1,6-bisphosphate <=> Glycerone phosphate + D-Glyceraldehyde 3-phosphate (R01068, EC 4.1.2.13). Catalysed by fructose-bisphosphate aldolase, class II: Thivi_2341.
* D-Glyceraldehyde 3-phosphate <=> Glycerone phosphate (R01015, EC 5.3.1.1). Catalysed by triosephosphate isomerase (TIM): Thivi_3909.
* D-Glyceraldehyde 3-phosphate <=> 3-Phospho-D-glyceroyl phosphate. D-Glyceraldehyde 3-phosphate + Orthophosphate + NAD+ <=> 3-Phospho-D-glyceroyl phosphate + NADH + H+ (R01061, EC 1.2.1.12). Catalysed by glyceraldehyde 3-phosphate dehydrogenase (phosphorylating): Thivi_2347.
* D-Glyceraldehyde 3-phosphate + D-Fructose 6-phosphate <=> D-Erythrose 4-phosphate + D-Xylulose 5-phosphate. D-Fructose 6-phosphate + D-Glyceraldehyde 3-phosphate <=> D-Erythrose 4-phosphate + D-Xylulose 5-phosphate (R01067, EC 2.2.1.1). Catalysed by transketolase: Thivi_2348, Thivi_3122, Thivi_3123.
* D-Glyceraldehyde 3-phosphate + Sedoheptulose 7-phosphate <=> D-Xylulose 5-phosphate + D-Ribose 5-phosphate. Sedoheptulose 7-phosphate + D-Glyceraldehyde 3-phosphate <=> D-Ribose 5-phosphate + D-Xylulose 5-phosphate (R01641, EC 2.2.1.1). Catalysed by transketolase: Thivi_2348, Thivi_3122, Thivi_3123.
* D-Ribose 5-phosphate <=> 5-Phospho-alpha-D-ribose 1-diphosphate. ATP + D-Ribose 5-phosphate <=> AMP + 5-Phospho-alpha-D-ribose 1-diphosphate (R01049, EC 2.7.6.1). Catalysed by ribose-phosphate pyrophosphokinase: Thivi_4178.
* D-Ribose 5-phosphate <=> D-Ribulose 5-phosphate (R01056, EC 5.3.1.6). Catalysed by ribose 5-phosphate isomerase A: Thivi_4240.
* D-Glyceraldehyde 3-phosphate + Sedoheptulose 7-phosphate <=> D-Erythrose 4-phosphate + D-Fructose 6-phosphate. Sedoheptulose 7-phosphate + D-Glyceraldehyde 3-phosphate <=> D-Erythrose 4-phosphate + D-Fructose 6-phosphate (R08575, EC 2.2.1.2). Catalysed by transaldolase: Thivi_2932.
* D-Fructose 6-phosphate <=> D-Fructose 1,6-bisphosphate. D-Fructose 1,6-bisphosphate + H2O <=> D-Fructose 6-phosphate + Orthophosphate (R00762, EC 3.1.3.11). Catalysed by fructose-1,6-bisphosphatase I: Thivi_4144.
* D-Fructose 6-phosphate <=> D-Fructose 1,6-bisphosphate. Diphosphate + D-Fructose 6-phosphate <=> Orthophosphate + D-Fructose 1,6-bisphosphate (R00764, EC 2.7.1.90). Catalysed by ATP-dependent phosphofructokinase / diphosphate-dependent phosphofructokinase: Thivi_3381.
* 2-Oxoadipate <=> Glutaryl-CoA. 2-Oxoadipate + CoA + NAD+ <=> Glutaryl-CoA + CO2 + NADH + H+ (R01933, EC 1.2.1.-). Catalysed by dihydrolipoyl dehydrogenase: Thivi_0001, Thivi_3404; 2-oxoglutarate dehydrogenase E2 component (dihydrolipoamide succinyltransferase): Thivi_3854.
* Deacetylcephalosporin C <=> Cephalosporin C. Cephalosporin C + H2O <=> Deacetylcephalosporin C + Acetate (R03062, EC 3.1.1.41). Catalysed by cephalosporin-C deacetylase: Thivi_2764.
* Indole <=> L-Tryptophan. L-Serine + Indole <=> L-Tryptophan + H2O (R00674, EC 4.2.1.20). Catalysed by tryptophan synthase alpha chain: Thivi_0916; tryptophan synthase beta chain: Thivi_0917; tryptophan synthase beta chain: Thivi_0558.
* S-Adenosyl-L-methionine <=> S-Adenosylmethioninamine. S-Adenosyl-L-methionine + H+ <=> S-Adenosylmethioninamine + CO2 (R00178, EC 4.1.1.50). Catalysed by S-adenosylmethionine decarboxylase: Thivi_3595.
* L-Arginine <=> L-Citrulline. L-Arginine + H2O <=> L-Citrulline + Ammonia (R00552, EC 3.5.3.6). Catalysed by arginine deiminase: Thivi_1392.
* L-Arginine <=> Agmatine. L-Arginine <=> Agmatine + CO2 (R00566, EC 4.1.1.19). Catalysed by arginine decarboxylase: Thivi_2693.
* Prephenate <=> 3-(4-Hydroxyphenyl)pyruvate. Prephenate + NAD+ <=> 3-(4-Hydroxyphenyl)pyruvate + CO2 + NADH + H+ (R01728, EC 1.3.1.12). Catalysed by prephenate dehydrogenase: Thivi_2125.
* Isocitrate <=> Oxalosuccinate. Isocitrate + NADP+ <=> Oxalosuccinate + NADPH + H+ (R01899, EC 1.1.1.42). Catalysed by isocitrate dehydrogenase: Thivi_4572.
* Oxalosuccinate <=> 2-Oxoglutarate. Oxalosuccinate <=> 2-Oxoglutarate + CO2 (R00268, EC 1.1.1.42). Catalysed by isocitrate dehydrogenase: Thivi_4572.
* (S)-Malate <=> Fumarate. (S)-Malate <=> Fumarate + H2O (R01082, EC 4.2.1.2). Catalysed by fumarate hydratase, class I: Thivi_4525.
* D-Glucose 1-phosphate <=> alpha-D-Glucose 6-phosphate (R00959, EC 5.4.2.2). Catalysed by phosphoglucomutase: Thivi_0618.
* alpha-D-Glucose 6-phosphate <=> beta-D-Glucose 6-phosphate (R02739, EC 5.1.3.15, 5.3.1.9). Catalysed by glucose-6-phosphate 1-epimerase: Thivi_0739; glucose-6-phosphate isomerase: Thivi_0105.
* beta-D-Glucose 6-phosphate <=> D-Glucono-1,5-lactone 6-phosphate. beta-D-Glucose 6-phosphate + NADP+ <=> D-Glucono-1,5-lactone 6-phosphate + NADPH + H+ (R02736, EC 1.1.1.363, 1.1.1.49). Catalysed by glucose-6-phosphate 1-dehydrogenase: Thivi_0103.
* D-Glucono-1,5-lactone 6-phosphate <=> 6-Phospho-D-gluconate. D-Glucono-1,5-lactone 6-phosphate + H2O <=> 6-Phospho-D-gluconate (R02035, EC 3.1.1.31). Catalysed by 6-phosphogluconolactonase: Thivi_4357.
* 6-Phospho-D-gluconate <=> D-Ribulose 5-phosphate. 6-Phospho-D-gluconate + NADP+ <=> D-Ribulose 5-phosphate + CO2 + NADPH + H+ (R01528, EC 1.1.1.44). Catalysed by 6-phosphogluconate dehydrogenase: Thivi_4625.
* 6-Phospho-D-gluconate <=> D-Ribulose 5-phosphate. 6-Phospho-D-gluconate + NAD+ <=> D-Ribulose 5-phosphate + CO2 + NADH + H+ (R10221, EC 1.1.1.343). Catalysed by 6-phosphogluconate dehydrogenase: Thivi_4625.
* beta-D-Glucose 6-phosphate <=> D-Glucono-1,5-lactone 6-phosphate. beta-D-Glucose 6-phosphate + NAD+ <=> D-Glucono-1,5-lactone 6-phosphate + NADH + H+ (R10907, EC 1.1.1.363). Catalysed by glucose-6-phosphate 1-dehydrogenase: Thivi_0103.
* alpha-D-Glucose 6-phosphate <=> beta-D-Fructose 6-phosphate (R02740, EC 5.3.1.9). Catalysed by glucose-6-phosphate isomerase: Thivi_0105.
* alpha-D-Glucose 6-phosphate <=> D-Fructose 6-phosphate (R13199, EC 5.3.1.9). Catalysed by glucose-6-phosphate isomerase: Thivi_0105.
* D-Glucose 1-phosphate <=> D-Glucose 6-phosphate (R08639, EC 5.4.2.2). Catalysed by phosphoglucomutase: Thivi_0618.
* D-Glucose 6-phosphate <=> D-Glucose. ATP + D-Glucose <=> ADP + D-Glucose 6-phosphate (R00299, EC 2.7.1.2). Catalysed by glucokinase: Thivi_4581.
* D-Glucose 6-phosphate <=> D-Fructose 6-phosphate (R00771, EC 5.3.1.9). Catalysed by glucose-6-phosphate isomerase: Thivi_0105.
* 1D-myo-Inositol 3-phosphate <=> myo-Inositol. 1D-myo-Inositol 3-phosphate + H2O <=> myo-Inositol + Orthophosphate (R01187, EC 3.1.3.25). Catalysed by myo-inositol-1(or 4)-monophosphatase: Thivi_2630, Thivi_3149.
* Starch <=> D-Glucose 1-phosphate. Starch + Orthophosphate <=> Amylose + D-Glucose 1-phosphate (R02111, EC 2.4.1.1). Catalysed by glycogen phosphorylase: Thivi_0974, Thivi_2113, Thivi_3462, Thivi_3657; 4-alpha-glucanotransferase: Thivi_0228; pullulanase: Thivi_3764; 4-alpha-glucanotransferase: Thivi_3980, Thivi_4484.
* 1-Hydroxy-1,2-dihydrolycopene <=> 3,4-Dihydroanhydrorhodovibrin. 1-Hydroxy-1,2-dihydrolycopene + S-Adenosyl-L-methionine <=> 3,4-Dihydroanhydrorhodovibrin + S-Adenosyl-L-homocysteine (R07527, EC 2.1.1.210). Catalysed by demethylspheroidene O-methyltransferase: Thivi_2013.
* 3,4-Dihydroanhydrorhodovibrin <=> 3',4'-Dihydrorhodovibrin. 3,4-Dihydroanhydrorhodovibrin + H2O <=> 3',4'-Dihydrorhodovibrin (R07528, EC 4.2.1.131). Catalysed by carotenoid 1,2-hydratase: Thivi_2016.
* 3',4'-Dihydrorhodovibrin <=> 3,4,3',4'-Tetrahydrospirilloxanthin. 3',4'-Dihydrorhodovibrin + S-Adenosyl-L-methionine <=> 3,4,3',4'-Tetrahydrospirilloxanthin + S-Adenosyl-L-homocysteine (R07529, EC 2.1.1.210). Catalysed by demethylspheroidene O-methyltransferase: Thivi_2013.
* L-Homoserine <=> O-Succinyl-L-homoserine. Succinyl-CoA + L-Homoserine <=> CoA + O-Succinyl-L-homoserine (R01777, EC 2.3.1.46). Catalysed by homoserine O-succinyltransferase/O-acetyltransferase: Thivi_1669.
* Succinate <=> Succinyl-CoA. ATP + Succinate + CoA <=> ADP + Orthophosphate + Succinyl-CoA (R00405, EC 6.2.1.5). Catalysed by succinyl-CoA synthetase alpha subunit: Thivi_3358; succinyl-CoA synthetase beta subunit: Thivi_3357.
* Succinate <=> Fumarate. Quinone + Succinate <=> Hydroquinone + Fumarate (R02164, EC 1.3.5.1). Catalysed by succinate dehydrogenase flavoprotein subunit: Thivi_2777, Thivi_4349; succinate dehydrogenase iron-sulfur subunit: Thivi_2776, Thivi_4347; succinate dehydrogenase cytochrome b subunit: Thivi_2778, Thivi_4351; succinate dehydrogenase membrane anchor subunit: Thivi_4350.
* L-Threonine <=> 2-Oxobutanoate. L-Threonine <=> 2-Oxobutanoate + Ammonia (R00996, EC 4.3.1.19). Catalysed by threonine dehydratase: Thivi_3675.
* Chlorobactene <=> Hydroxychlorobactene. Chlorobactene + H2O <=> Hydroxychlorobactene (R07543, EC 4.2.1.131). Catalysed by carotenoid 1,2-hydratase: Thivi_2016.
* Penicillin <=> 6-Aminopenicillanate. Penicillin + H2O <=> Carboxylate + 6-Aminopenicillanate (R02170, EC 3.5.1.11). Catalysed by penicillin G amidase: Thivi_3473.
* Fe-coproporphyrin III <=> Coproporphyrin III. Fe-coproporphyrin III + 2 H+ <=> Coproporphyrin III + Fe2+ (R11329, EC 4.99.1.9). Catalysed by protoporphyrin/coproporphyrin ferrochelatase: Thivi_1624.
* Aminofructose 6-phosphate <=> Iminoerythrose 4-phosphate. Aminofructose 6-phosphate + D-Ribose 5-phosphate <=> Iminoerythrose 4-phosphate + Sedoheptulose 7-phosphate (R06590, EC 2.2.1.1). Catalysed by transketolase: Thivi_2348, Thivi_3122, Thivi_3123.
* AMP <=> ADP. ATP + AMP <=> 2 ADP (R00127, EC 2.7.4.3). Catalysed by adenylate kinase: Thivi_0620.
* IMP <=> 1-(5'-Phosphoribosyl)-5-formamido-4-imidazolecarboxamide. IMP + H2O <=> 1-(5'-Phosphoribosyl)-5-formamido-4-imidazolecarboxamide (R01127, EC 3.5.4.10). Catalysed by phosphoribosylaminoimidazolecarboxamide formyltransferase / IMP cyclohydrolase: Thivi_1112.
* IMP <=> Xanthosine 5'-phosphate. IMP + NAD+ + H2O <=> Xanthosine 5'-phosphate + NADH + H+ (R01130, EC 1.1.1.205). Catalysed by IMP dehydrogenase: Thivi_2265.
* Xanthosine 5'-phosphate <=> Xanthine. Xanthosine 5'-phosphate + Diphosphate <=> Xanthine + 5-Phospho-alpha-D-ribose 1-diphosphate (R02142, EC 2.4.2.8). Catalysed by hypoxanthine phosphoribosyltransferase: Thivi_3162.
* Xanthosine 5'-phosphate <=> Xanthosine. Xanthosine 5'-phosphate + H2O <=> Xanthosine + Orthophosphate (R02719, EC 3.1.3.5). Catalysed by 5'-nucleotidase: Thivi_3962; 5'/3'-nucleotidase: Thivi_0481; 5'-nucleotidase / UDP-sugar diphosphatase: Thivi_1901.
* Xanthosine <=> Xanthine. Xanthosine + Orthophosphate <=> Xanthine + alpha-D-Ribose 1-phosphate (R02297, EC 2.4.2.1). Catalysed by purine/pyrimidine-nucleoside phosphorylase: Thivi_2281.
* Sulfate <=> Adenylyl sulfate. ATP + Sulfate <=> Diphosphate + Adenylyl sulfate (R00529, EC 2.7.7.4). Catalysed by sulfate adenylyltransferase: Thivi_0893.
* L-Asparagine <=> L-Aspartate. ATP + L-Aspartate + L-Glutamine + H2O <=> AMP + Diphosphate + L-Asparagine + L-Glutamate (R00578, EC 6.3.5.4). Catalysed by asparagine synthase (glutamine-hydrolysing): Thivi_1740, Thivi_1867, Thivi_3680, Thivi_4063, Thivi_4250.
* N-Acetylornithine <=> L-Ornithine. N-Acetylornithine + H2O <=> Acetate + L-Ornithine (R00669, EC 3.5.1.16). Catalysed by acetylornithine deacetylase: Thivi_2217.
* 5-Phosphoribosylamine <=> 5-Phospho-alpha-D-ribose 1-diphosphate. 5-Phosphoribosylamine + Diphosphate + L-Glutamate <=> L-Glutamine + 5-Phospho-alpha-D-ribose 1-diphosphate + H2O (R01072, EC 2.4.2.14). Catalysed by amidophosphoribosyltransferase: Thivi_0656.
* L-Leucine <=> 4-Methyl-2-oxopentanoate. L-Leucine + 2-Oxoglutarate <=> 4-Methyl-2-oxopentanoate + L-Glutamate (R01090, EC 2.6.1.42). Catalysed by branched-chain amino acid aminotransferase: Thivi_0737.
* beta-D-Glucose <=> beta-D-Glucose 6-phosphate. ATP + beta-D-Glucose <=> ADP + beta-D-Glucose 6-phosphate (R01600, EC 2.7.1.2). Catalysed by glucokinase: Thivi_4581.
* alpha-D-Glucose <=> alpha-D-Glucose 6-phosphate. ATP + alpha-D-Glucose <=> ADP + alpha-D-Glucose 6-phosphate (R01786, EC 2.7.1.2). Catalysed by glucokinase: Thivi_4581.
* N-Acetylornithine <=> N-Acetyl-L-glutamate 5-semialdehyde. N-Acetylornithine + 2-Oxoglutarate <=> N-Acetyl-L-glutamate 5-semialdehyde + L-Glutamate (R02283, EC 2.6.1.11). Catalysed by acetylornithine/N-succinyldiaminopimelate aminotransferase: Thivi_1869.
* Prunasin <=> Mandelonitrile. Prunasin + H2O <=> Mandelonitrile + D-Glucose (R02558, EC 3.2.1.21). Catalysed by beta-glucosidase: Thivi_0269, Thivi_4497.
* Prunasin <=> Amygdalin. Prunasin + D-Glucose <=> Amygdalin + H2O (R02985, EC 3.2.1.21). Catalysed by beta-glucosidase: Thivi_0269, Thivi_4497.
* 5-Phosphoribosylamine <=> 5'-Phosphoribosylglycinamide. ATP + 5-Phosphoribosylamine + Glycine <=> ADP + Orthophosphate + 5'-Phosphoribosylglycinamide (R04144, EC 6.3.4.13). Catalysed by phosphoribosylamine---glycine ligase: Thivi_1115.
* 5'-Phosphoribosylglycinamide <=> 5'-Phosphoribosyl-N-formylglycinamide. 10-Formyltetrahydrofolate + 5'-Phosphoribosylglycinamide <=> Tetrahydrofolate + 5'-Phosphoribosyl-N-formylglycinamide (R04325, EC 2.1.2.2). Catalysed by phosphoribosylglycinamide formyltransferase 1: Thivi_1140.
* 5'-Phosphoribosyl-N-formylglycinamide <=> 2-(Formamido)-N1-(5'-phosphoribosyl)acetamidine. ATP + 5'-Phosphoribosyl-N-formylglycinamide + L-Glutamine + H2O <=> ADP + Orthophosphate + 2-(Formamido)-N1-(5'-phosphoribosyl)acetamidine + L-Glutamate (R04463, EC 6.3.5.3). Catalysed by phosphoribosylformylglycinamidine synthase: Thivi_4354.
* 2-(Formamido)-N1-(5'-phosphoribosyl)acetamidine <=> Aminoimidazole ribotide. ATP + 2-(Formamido)-N1-(5'-phosphoribosyl)acetamidine <=> ADP + Orthophosphate + Aminoimidazole ribotide (R04208, EC 6.3.3.1). Catalysed by phosphoribosylformylglycinamidine cyclo-ligase: Thivi_1139.
* Aminoimidazole ribotide <=> 5-Carboxyamino-1-(5-phospho-D-ribosyl)imidazole. ATP + Aminoimidazole ribotide + HCO3- <=> ADP + Orthophosphate + 5-Carboxyamino-1-(5-phospho-D-ribosyl)imidazole (R07404, EC 6.3.4.18). Catalysed by 5-(carboxyamino)imidazole ribonucleotide synthase: Thivi_3320.
* 5-Carboxyamino-1-(5-phospho-D-ribosyl)imidazole <=> 1-(5-Phospho-D-ribosyl)-5-amino-4-imidazolecarboxylate (R07405, EC 5.4.99.18). Catalysed by 5-(carboxyamino)imidazole ribonucleotide mutase: Thivi_3319.
* 1-(5-Phospho-D-ribosyl)-5-amino-4-imidazolecarboxylate <=> 1-(5'-Phosphoribosyl)-5-amino-4-(N-succinocarboxamide)-imidazole. ATP + 1-(5-Phospho-D-ribosyl)-5-amino-4-imidazolecarboxylate + L-Aspartate <=> ADP + Orthophosphate + 1-(5'-Phosphoribosyl)-5-amino-4-(N-succinocarboxamide)-imidazole (R04591, EC 6.3.2.6). Catalysed by phosphoribosylaminoimidazole-succinocarboxamide synthase: Thivi_4149.
* 1-(5'-Phosphoribosyl)-5-amino-4-(N-succinocarboxamide)-imidazole <=> 1-(5'-Phosphoribosyl)-5-amino-4-imidazolecarboxamide. 1-(5'-Phosphoribosyl)-5-amino-4-(N-succinocarboxamide)-imidazole <=> Fumarate + 1-(5'-Phosphoribosyl)-5-amino-4-imidazolecarboxamide (R04559, EC 4.3.2.2). Catalysed by adenylosuccinate lyase: Thivi_1893.
* 1-(5'-Phosphoribosyl)-5-amino-4-imidazolecarboxamide <=> 1-(5'-Phosphoribosyl)-5-formamido-4-imidazolecarboxamide. 10-Formyltetrahydrofolate + 1-(5'-Phosphoribosyl)-5-amino-4-imidazolecarboxamide <=> Tetrahydrofolate + 1-(5'-Phosphoribosyl)-5-formamido-4-imidazolecarboxamide (R04560, EC 2.1.2.3). Catalysed by phosphoribosylaminoimidazolecarboxamide formyltransferase / IMP cyclohydrolase: Thivi_1112.
* 2-Octaprenyl-6-methoxy-1,4-benzoquinone <=> 2-Octaprenyl-3-methyl-6-methoxy-1,4-benzoquinone. 2-Octaprenyl-6-methoxy-1,4-benzoquinone + S-Adenosyl-L-methionine <=> 2-Octaprenyl-3-methyl-6-methoxy-1,4-benzoquinone + S-Adenosyl-L-homocysteine (R04990). Catalysed by demethylmenaquinone methyltransferase / 2-methoxy-6-polyprenyl-1,4-benzoquinol methylase: Thivi_1732, Thivi_2246.
* 2-Octaprenyl-3-methyl-5-hydroxy-6-methoxy-1,4-benzoquinone <=> Ubiquinone-8. 2-Octaprenyl-3-methyl-5-hydroxy-6-methoxy-1,4-benzoquinone + S-Adenosyl-L-methionine <=> Ubiquinone-8 + S-Adenosyl-L-homocysteine (R05614, EC 2.1.1.64). Catalysed by 2-polyprenyl-6-hydroxyphenyl methylase / 3-demethylubiquinone-9 3-methyltransferase: Thivi_0754, Thivi_1029.
* Protochlorophyllide <=> Divinylprotochlorophyllide. Divinylprotochlorophyllide + 2 H+ <=> Protochlorophyllide (R06271). Catalysed by divinyl protochlorophyllide a 8-vinyl-reductase: Thivi_2399.
* Chlorophyllide <=> Protochlorophyllide. Chlorophyllide + Oxidized ferredoxin + 2 ADP + 2 Orthophosphate <=> Protochlorophyllide + Reduced ferredoxin + 2 ATP + 2 H2O (R06282, EC 1.3.7.7). Catalysed by light-independent protochlorophyllide reductase subunit L: Thivi_2407; light-independent protochlorophyllide reductase subunit N: Thivi_2410; light-independent protochlorophyllide reductase subunit B: Thivi_2409.
* Chlorophyllide <=> Chlorophyll a. Chlorophyllide + Phytyl diphosphate <=> Chlorophyll a + Diphosphate (R06284, EC 2.5.1.62). Catalysed by chlorophyll/bacteriochlorophyll a synthase: Thivi_2413.
* Chlorophyllide b <=> Chlorophyll b. Chlorophyllide b + Phytyl diphosphate <=> Chlorophyll b + Diphosphate (R09067, EC 2.5.1.62). Catalysed by chlorophyll/bacteriochlorophyll a synthase: Thivi_2413.
* Chlorophyllide <=> 3-Vinylbacteriochlorophyllide a. Chlorophyllide + 2 Reduced ferredoxin + ATP + H2O + 2 H+ <=> 3-Vinylbacteriochlorophyllide a + 2 Oxidized ferredoxin + ADP + Orthophosphate (R09053, EC 1.3.7.15). Catalysed by 3,8-divinyl chlorophyllide a/chlorophyllide a reductase subunit X: Thivi_2011; 3,8-divinyl chlorophyllide a/chlorophyllide a reductase subunit Y: Thivi_2010; 3,8-divinyl chlorophyllide a/chlorophyllide a reductase subunit Z: Thivi_2003.
* 3-Vinylbacteriochlorophyllide a <=> 3-Hydroxyethylbacteriochlorophyllide a. 3-Vinylbacteriochlorophyllide a + H2O <=> 3-Hydroxyethylbacteriochlorophyllide a (R09054, EC 4.2.1.165). Catalysed by 3-vinyl bacteriochlorophyllide hydratase: Thivi_2411.
* 3-Hydroxyethylbacteriochlorophyllide a <=> Bacteriochlorophyllide a. 3-Hydroxyethylbacteriochlorophyllide a + NAD+ <=> Bacteriochlorophyllide a + NADH + H+ (R09055, EC 1.1.1.396). Catalysed by bacteriochlorophyllide a dehydrogenase: Thivi_2012.
* Bacteriochlorophyllide a <=> Geranylgeranyl bacteriochlorophyllide a. Geranylgeranyl diphosphate + Bacteriochlorophyllide a <=> Geranylgeranyl bacteriochlorophyllide a + Diphosphate (R11514, EC 2.5.1.133). Catalysed by chlorophyll/bacteriochlorophyll a synthase: Thivi_2413.
* Chlorophyllide <=> 3-Hydroxyethylchlorophyllide a. Chlorophyllide + H2O <=> 3-Hydroxyethylchlorophyllide a (R09059, EC 4.2.1.165). Catalysed by 3-vinyl bacteriochlorophyllide hydratase: Thivi_2411.
* 3-Hydroxyethylchlorophyllide a <=> 3-Hydroxyethylbacteriochlorophyllide a. 3-Hydroxyethylchlorophyllide a + 2 Reduced ferredoxin + ATP + H2O + 2 H+ <=> 3-Hydroxyethylbacteriochlorophyllide a + 2 Oxidized ferredoxin + ADP + Orthophosphate (R09060, EC 1.3.7.15). Catalysed by 3,8-divinyl chlorophyllide a/chlorophyllide a reductase subunit X: Thivi_2011; 3,8-divinyl chlorophyllide a/chlorophyllide a reductase subunit Y: Thivi_2010; 3,8-divinyl chlorophyllide a/chlorophyllide a reductase subunit Z: Thivi_2003.
* Bacteriochlorophyll a <=> Geranylgeranyl bacteriochlorophyllide a. Bacteriochlorophyll a + 3 NADP+ <=> Geranylgeranyl bacteriochlorophyllide a + 3 NADPH + 3 H+ (R11226, EC 1.3.1.111). Catalysed by geranylgeranyl diphosphate/geranylgeranyl-bacteriochlorophyllide a reductase: Thivi_2414.
* UDP-glucose <=> D-Glucose 1-phosphate. UTP + D-Glucose 1-phosphate <=> Diphosphate + UDP-glucose (R00289, EC 2.7.7.9). Catalysed by UTP--glucose-1-phosphate uridylyltransferase: Thivi_0536.
* D-Fructose <=> D-Fructose 6-phosphate. ATP + D-Fructose <=> ADP + D-Fructose 6-phosphate (R00760, EC 2.7.1.4). Catalysed by fructokinase: Thivi_1156.
* UDP-glucose <=> Sucrose 6'-phosphate. UDP-glucose + D-Fructose 6-phosphate <=> UDP + Sucrose 6'-phosphate (R00766, EC 2.4.1.14). Catalysed by sucrose-phosphate synthase: Thivi_1158.
* Prephytoene diphosphate <=> all-trans-Phytoene + Diphosphate (R07270, EC 2.5.1.32). Catalysed by 15-cis-phytoene synthase: Thivi_2024.
* Enzyme N6-(dihydrolipoyl)lysine + NAD+ <=> Enzyme N6-(lipoyl)lysine + NADH + H+ (R07618, EC 1.8.1.4). Catalysed by dihydrolipoyl dehydrogenase: Thivi_0001, Thivi_3404.

Other genes on the map
* Thivi_3053: pyruvate phosphate dikinase [K01006; EC 2.7.9.1]
* Thivi_0015: phosphate:acyl-(acyl carrier protein) acyltransferase [K03621; EC 2.3.1.274]
* Thivi_0843: putative amidohydrolase [K12251; EC 3.5.1.53]
* Thivi_0698: putative lipid carrier protein [K24843]

Modules complete in this genome
* Valine/isoleucine biosynthesis, pyruvate => valine / 2-oxobutanoate => isoleucine (M00019)
* Shikimate pathway, phosphoenolpyruvate + erythrose-4P => chorismate (M00022)
* Tryptophan biosynthesis, chorismate => tryptophan (M00023)
* Riboflavin biosynthesis, plants and bacteria, GTP => riboflavin/FMN/FAD (M00125)
* C10-C20 isoprenoid biosynthesis, bacteria (M00364)
* Histidine biosynthesis, PRPP => histidine (M00026)
* Ubiquinone biosynthesis, prokaryotes, chorismate (+ polyprenyl-PP) => ubiquinol (M00117)
* Pantothenate biosynthesis, valine/L-aspartate => pantothenate (M00119)
* Heme biosynthesis, plants and bacteria, glutamate => heme (M00121)
* C5 isoprenoid biosynthesis, non-mevalonate pathway (M00096)
* Lycopene biosynthesis, geranylgeranyl-PP => lycopene (M00097)
* Leucine biosynthesis, 2-oxoisovalerate => 2-oxoisocaproate (M00432)
* Siroheme biosynthesis, glutamyl-tRNA => siroheme (M00846)
* dTDP-L-Rha biosynthesis, Glc-1P => dTDP-L-Rha (M00793)
* Ubiquinone biosynthesis, O2-independent, prokaryotes, chorismate (+ polyprenyl-PP) => ubiquinol (M00989)
* Spirilloxanthin biosynthesis, bacteria, lycopene => spirilloxanthin (M01039)
